One subsystem of TBhypo3815 (celawson87/reverseEcology), a genome-scale metabolic model of an organism or community that the file does not name: 3 reactions and 4 genes.
The model file names no subsystems; reactions are grouped by the subsystem or pathway that their identifiers have in BiGG, VMH, KEGG or MetaCyc, so a group may be only a fragment of its pathway.

reaction | equation | compartment | EC | gene rule | PMID
N-Formyl-L-kynurenine amidohydrolase | H2O + N-Formylkynurenine ⇌ Formate + H+ + L-Kynurenine | cytosol | 3.5.1.9 | TBhypo3815_CDS_2946 | -
L-Tryptophan decarboxy-lyase | L-Tryptophan + H+ → CO2 + Tryptamine | cytosol | 4.1.1.105, 4.1.1.28 | TBhypo3815_CDS_4465 | -
L-Tryotophan indole-lyase (deaminating) | H2O + L-Tryptophan → NH3 + Pyruvate + indol | cytosol | 4.1.99.1 | TBhypo3815_CDS_2956 or TBhypo3815_CDS_4077 | -

Subsystem: Tryptophan metabolism